Lysine Biosynthesis DAP Pathway in Sulfurimonas denitrificans DSM 1251
Subsystem of Thiomicrospira_denitrificans_ATCC_33889_SEED_model (yw595/SEED), a genome-scale metabolic model of Sulfurimonas denitrificans DSM 1251. It holds 7 reactions and 7 genes.

- H2O + N-Succinyl-L-2,6-diaminopimelate ⇌ Succinate + LL-2,6-Diaminopimelate in the cytosol. N-Succinyl-LL-2,6-diaminoheptanedioate amidohydrolase (EC 3.5.1.18), encoded by peg.767.
- LL-2,6-Diaminopimelate ⇌ meso-2,6-Diaminopimelate in the cytosol. LL-2,6-Diaminoheptanedioate 2-epimerase (EC 5.1.1.7), encoded by peg.661.
- H+ + meso-2,6-Diaminopimelate → CO2 + L-Lysine in the cytosol. meso-2,6-Diaminoheptanedioate carboxy-lyase (EC 4.1.1.20), encoded by peg.1658.
- H2O + Succinyl-CoA + tetrahydrodipicolinate ⇌ CoA + N-Succinyl-L-2-amino-6-oxopimelate in the cytosol. Succinyl-CoA:2,3,4,5-tetrahydropyridine-2,6-dicarboxylate (EC 2.3.1.117), encoded by peg.1925.
- 2-Oxoglutarate + N-Succinyl-L-2,6-diaminopimelate ⇌ L-Glutamate + N-Succinyl-L-2-amino-6-oxopimelate in the cytosol. N-Succinyl-L-2,6-diaminoheptanedioate:2-ocoglytarate (EC 2.6.1.17), encoded by peg.950.
- NADP + tetrahydrodipicolinate ⇌ NADPH + H+ + Dihydrodipicolinate in the cytosol. 2,3,4,5-Tetrahydrodipicolinate:NADP+ oxidoreductase (EC 1.3.1.26), encoded by peg.1961.
- Pyruvate + L-Aspartate4-semialdehyde → 2 H2O + H+ + Dihydrodipicolinate in the cytosol. L-Aspartate-4-semialdehyde hydro-lyase (adding pyruvate and (EC 4.2.1.52), encoded by peg.420.

Genes: peg.767, peg.1925, peg.1961, peg.1658, peg.950, peg.661, peg.420